Fructose and mannose metabolism in an organism or community that the file does not name
Subsystem of AAA027L06 (joshamilton/Hamilton_acI_2017), a genome-scale metabolic model of an organism or community that the file does not name. It holds 4 reactions and 5 genes.
The model file names no subsystems; reactions are grouped by the subsystem or pathway that their identifiers have in BiGG, VMH, KEGG or MetaCyc, so a group may be only a fragment of its pathway.

reaction | equation | compartment | EC | gene rule | PMID
rxn01870_c: D-Fructose 1-phosphate D-glyceraldehyde-3-phosphate-lyase | D-fructose-1-phosphate ⇌ Glycerone-phosphate + D-Glyceraldehyde | cytosol | 4.1.2.13 | AAA027L06_CDS_1455 | -
rxn01621_c: L-Rhamnulose-1-phosphate lactaldehyde-lyase | L-Rhamnulose 1-phosphate ⇌ Glycerone-phosphate + L-Lactaldehyde | cytosol | 4.1.2.19 | AAA027L06_CDS_1450 and AAA027L06_CDS_1450 | -
rxn01329_c: D-Mannose 6-phosphate 1,6-phosphomutase | D-mannose-6-phosphate ⇌ D-Mannose1-phosphate | cytosol | 5.4.2.8 | AAA027L06_CDS_1206 or AAA027L06_CDS_1242 | -
rxn00640_c: GDP:D-mannose-1-phosphate guanylyltransferase | GDP + D-Mannose1-phosphate ⇌ GDP-mannose | cytosol | 2.7.7.22 | AAA027L06_CDS_2399 | -